A KEGG organism pathway
Organism: Cutibacterium acnes hdn-1 (Prokaryotes > Bacteria > Actinomycetota > Cutibacterium)
The steps and any description are KEGG's general ones. This genome's genes are matched to them by orthology.
Only part of this genome's gene assignments is listed here.

Reactions:
- Dolichyl phosphate D-mannose + [Protein]-L-serine <=> Dolichyl phosphate + G13027 (R07620, EC 2.4.1.109). Catalysed by dolichyl-phosphate-mannose-protein mannosyltransferase: TIA1EST1_02625.

This pathway is Other types of O-glycan biosynthesis - Cutibacterium acnes hdn-1.
KEGG pathway pacn00514
Class: Metabolism > Glycan biosynthesis and metabolism

O-linked glycosylation is the attachment of monosaccharides to the hydroxyl groups of amino acids, mostly serine and threonine, and is found in eukaryotes, archaea and bacteria. O-glycans exhibit diverse types of modifications where the innermost monosaccharide is N-acetylgalactosamine (map00512), mannose in mammals (map00515), and others (this map) including N-acetylglucosamine, fucose, glucose, galactose, mannose in yeast and arabinose in plants.
